S37_minglc_871_04-11-2021 (andreas-wagner-uzh/community-assembly-2022): Reactions with no subsystem (part 1 of 3)
Organism: an organism or community that the file does not name
716 reactions.

1. ijo1366_ECOLI_1233_NTD8pp
   H2O + dGMP => Phosphate + Deoxyguanosine  (periplasm)

2. ijo1366_ECOLI_1177_FEROpp
   O2 + 4 Fe2+ + 4 H+ => 2 H2O + 4 fe3  (periplasm)

3. ijo1366_ECOLI_1274_PEAMNOpp
   H2O + O2 + peamn => h2o2 + pacald + nh4  (periplasm)

4. ijo1366_ECOLI_1251_GLUNpp
   H2O + gln-L => glu-L + nh4  (periplasm)

5. ijo1366_ECOLI_1232_NTD3pp
   H2O + dcmp => Phosphate + dcyt  (periplasm)

6. ijo1366_ECOLI_1308_PLIPA1E180pp
   H2O + pe180 => 2agpe180 + H+ + ocdca  (periplasm)

7. ijo1366_ECOLI_1252_G2PPpp
   H2O + glyc2p => Phosphate + glyc  (periplasm)

8. ijo1366_ECOLI_1169_CLPNS140pp
   2 pg140 <=> glyc + clpn140  (periplasm)

9. ijo1366_ECOLI_1170_CLPNS141pp
   2 pg141 <=> glyc + clpn141  (periplasm)

10. ijo1366_ECOLI_1173_CLPNS180pp
   2 pg180 <=> glyc + clpn180  (periplasm)

11. ijo1366_ECOLI_1168_CLPNS120pp
   2 pg120 <=> glyc + clpn120  (periplasm)

12. ijo1366_ECOLI_1174_CLPNS181pp
   2 pg181 <=> glyc + clpn181  (periplasm)

13. ijo1366_ECOLI_1172_CLPNS161pp
   2 pg161 <=> glyc + clpn161  (periplasm)

14. ijo1366_ECOLI_1171_CLPNS160pp
   2 pg160 <=> glyc + clpn160  (periplasm)

15. ijo1366_ECOLI_1222_CLPNH160pp
   H2O + clpn160 => H+ + pa160 + pg160  (periplasm)

16. ijo1366_ECOLI_1285_PAPA160pp
   H2O + pa160 => 12dgr160 + Phosphate  (periplasm)

17. ijo1366_ECOLI_1286_PLIPA2A160pp
   H2O + pa160 => 1hdecg3p + H+ + hdca  (periplasm)

18. ijo1366_ECOLI_1196_LPLIPAL1A160pp
   1hdecg3p + H2O => H+ + glyc3p + hdca  (periplasm)

19. ijo1366_ECOLI_1287_PLIPA1A160pp
   H2O + pa160 => 2hdecg3p + hdca  (periplasm)

20. ijo1366_ECOLI_1317_PLIPA2G160pp
   H2O + pg160 => 1agpg160 + H+ + hdca  (periplasm)

21. ijo1366_ECOLI_1190_LPLIPAL1G160pp
   1agpg160 + H2O => H+ + hdca + g3pg  (periplasm)

22. ijo1366_ECOLI_1245_GPDDA4pp
   H2O + g3pg => H+ + glyc3p + glyc  (periplasm)

23. ijo1366_ECOLI_1318_PLIPA1G160pp
   H2O + pg160 => 2agpg160 + H+ + hdca  (periplasm)

24. E. coli biomass objective function (iJO1366) - WT - with 53.95 GAM estimate (ijo1366_BIOMASS_Ec_iJO1366_WT_53p95M)
   0.000223 2-Demethylmenaquinol 8 [cytosol] + 2.5e-05 [2Fe-2S] iron-sulfur cluster [cytosol] + 0.000248 [4Fe-4S] iron-sulfur cluster [cytosol] + 48.7529 H2O [cytosol] + 54.12 ATP [cytosol] + 0.001787 NAD [cytosol] + 4.5e-05 NADH [cytosol] + 0.000335 NADPH [cytosol] + 0.000112 NADP [cytosol] + 0.000168 CoA [cytosol] + 0.000223 FAD [cytosol] + 0.000223 Pyridoxal phosphate [cytosol] + 0.000223 S-Adenosyl-L-methionine [cytosol] + 0.006388 Fe2+ [cytosol] + 0.000279 Acetyl-CoA [cytosol] + 0.255712 L-Glutamate [cytosol] + 0.000223 Heme [cytosol] + 0.000658 Manganese [cytosol] + 0.595297 Glycine [cytosol] + 0.000324 Zn2+ [cytosol] + 0.499149 L-Alanine [cytosol] + 0.209121 GTP [cytosol] + 0.333448 L-Lysine [cytosol] + 0.234232 L-Aspartate [cytosol] + 0.000223 GSH [cytosol] + 0.004126 Sulfate [cytosol] + 0.28742 L-Arginine [cytosol] + 0.129799 CTP [cytosol] + 0.255712 L-Glutamine [cytosol] + 0.209684 L-Serine [cytosol] + 0.000223 TPP [cytosol] + 0.149336 L-Methionine [cytosol] + 0.140101 UTP [cytosol] + 0.004952 Ca2+ [cytosol] + 0.055234 L-Tryptophan [cytosol] + 0.180021 L-Phenylalanine [cytosol] + 0.133993 L-Tyrosine [cytosol] + 3.1e-05 Malonyl-CoA [cytosol] + 9.8e-05 Succinyl-CoA [cytosol] + 0.088988 L-Cysteine [cytosol] + 0.000223 Tetrahydrofolate [cytosol] + 2e-06 btn [cytosol] + 0.437778 L-Leucine [cytosol] + 0.024805 dATP [cytosol] + 0.03327 Putrescine [cytosol] + 0.092056 L-Histidine [cytosol] + 0.000223 5-10-Methylenetetrahydrofolate [cytosol] + 0.214798 L-Proline [cytosol] + 0.234232 L-Asparagine [cytosol] + 2.4e-05 Co2+ [cytosol] + 0.154187 glycogen [cytosol] + 0.411184 L-Valine [cytosol] + 0.246506 L-Threonine [cytosol] + 0.000223 adocbl [cytosol] + 0.000223 10-Formyltetrahydrofolate [cytosol] + 0.18569 K+ [cytosol] + 0.000223 chor [cytosol] + 0.000223 Riboflavin [cytosol] + 0.025612 dGTP [cytosol] + 0.000307 ni2 [cytosol] + 0.008253 Mg [cytosol] + 0.006744 Spermidine [cytosol] + 0.000223 QH2 [cytosol] + 0.282306 L-Isoleucine [cytosol] + 0.000223 5mthf [cytosol] + 0.025612 dCTP [cytosol] + 0.024805 TTP [cytosol] + 0.004952 cl [cytosol] + 0.000223 Siroheme [cytosol] + 0.012379 NH3 [cytosol] + 5.5e-05 udcpdp [cytosol] + 0.000223 Menaquinol [cytosol] + 7e-06 Molybdate [cytosol] + 0.000116 Bis-molybdopterin guanine dinucleotide [cytosol] + 0.002944 clpn160 [periplasm] + 0.00229 clpn161 [periplasm] + 0.00118 clpn181 [periplasm] + 0.008151 colipa [extracellular space] + 0.000674 cu2 [cytosol] + 0.000223 Enterochelin [cytosol] + 0.007428 fe3 [cytosol] + 0.000223 Heme O C49H56FeN4O5 [cytosol] + 3e-06 Lipoate (protein bound) [cytosol] + 7e-06 Molybdopterin cytosine dinucleotide [cytosol] + 7e-06 Molybdopterin guanine dinucleotide [cytosol] + 0.001345 murein3p3p [periplasm] + 0.000605 murein3px4p [periplasm] + 0.005381 murein4p4p [periplasm] + 0.005448 murein4px4p [periplasm] + 0.000673 murein4px4px4p [periplasm] + 0.012366 Phosphatidylethanolamine (dihexadecanoyl, n-C16:0) [cytosol] + 0.031798 pe160 [periplasm] + 0.009618 Phosphatidylethanolamine (dihexadec-9enoyl, n-C16:1) [cytosol] + 0.024732 pe161 [periplasm] + 0.004957 Phosphatidylethanolamine (dioctadec-11-enoyl, n-C18:1) [cytosol] + 0.012747 pe181 [periplasm] + 0.005707 Phosphatidylglycerol (dihexadecanoyl, n-C16:0) [cytosol] + 0.004892 pg160 [periplasm] + 0.004439 Phosphatidylglycerol (dihexadec-9-enoyl, n-C16:1) [cytosol] + 0.003805 pg161 [periplasm] + 0.002288 Phosphatidylglycerol (dioctadec-11-enoyl, n-C18:1) [cytosol] + 0.001961 pg181 [periplasm] => 53.95 ADP [cytosol] + 53.9459 Phosphate [cytosol] + 0.749831 PPi [cytosol] + 53.95 H+ [cytosol]

25. ijo1366_ECOLI_1223_CLPNH161pp
   H2O + clpn161 => H+ + pa161 + pg161  (periplasm)

26. ijo1366_ECOLI_1288_PAPA161pp
   H2O + pa161 => 12dgr161 + Phosphate  (periplasm)

27. ijo1366_ECOLI_1290_PLIPA1A161pp
   H2O + pa161 => 2hdec9eg3p + hdcea  (periplasm)

28. ijo1366_ECOLI_1289_PLIPA2A161pp
   H2O + pa161 => 1hdec9eg3p + H+ + hdcea  (periplasm)

29. ijo1366_ECOLI_1195_LPLIPAL1A161pp
   1hdec9eg3p + H2O => H+ + glyc3p + hdcea  (periplasm)

30. ijo1366_ECOLI_1320_PLIPA1G161pp
   H2O + pg161 => 2agpg161 + H+ + hdcea  (periplasm)

31. ijo1366_ECOLI_1319_PLIPA2G161pp
   H2O + pg161 => 1agpg161 + H+ + hdcea  (periplasm)

32. ijo1366_ECOLI_1191_LPLIPAL1G161pp
   1agpg161 + H2O => H+ + g3pg + hdcea  (periplasm)

33. ijo1366_ECOLI_1225_CLPNH181pp
   H2O + clpn181 => H+ + pa181 + pg181  (periplasm)

34. ijo1366_ECOLI_1294_PAPA181pp
   H2O + pa181 => 12dgr181 + Phosphate  (periplasm)

35. ijo1366_ECOLI_1295_PLIPA2A181pp
   H2O + pa181 => 1odec11eg3p + H+ + ocdcea  (periplasm)

36. ijo1366_ECOLI_1197_LPLIPAL1A181pp
   1odec11eg3p + H2O => H+ + glyc3p + ocdcea  (periplasm)

37. ijo1366_ECOLI_1296_PLIPA1A181pp
   H2O + pa181 => 2odec11eg3p + ocdcea  (periplasm)

38. ijo1366_ECOLI_1324_PLIPA1G181pp
   H2O + pg181 => 2agpg181 + H+ + ocdcea  (periplasm)

39. ijo1366_ECOLI_1323_PLIPA2G181pp
   H2O + pg181 => 1agpg181 + H+ + ocdcea  (periplasm)

40. ijo1366_ECOLI_1193_LPLIPAL1G181pp
   1agpg181 + H2O => H+ + g3pg + ocdcea  (periplasm)

41. ijo1366_ECOLI_1219_CLPNH120pp
   H2O + clpn120 => H+ + pa120 + pg120  (periplasm)

42. ijo1366_ECOLI_1277_PLIPA2A120pp
   H2O + pa120 => 1ddecg3p + H+ + ddca  (periplasm)

43. ijo1366_ECOLI_1194_LPLIPAL1A120pp
   1ddecg3p + H2O => H+ + glyc3p + ddca  (periplasm)

44. ijo1366_ECOLI_1278_PLIPA1A120pp
   H2O + pa120 => 2ddecg3p + ddca  (periplasm)

45. ijo1366_ECOLI_1276_PAPA120pp
   H2O + pa120 => 12dgr120 + Phosphate  (periplasm)

46. ijo1366_ECOLI_1311_PLIPA2G120pp
   H2O + pg120 => 1agpg120 + H+ + ddca  (periplasm)

47. ijo1366_ECOLI_1187_LPLIPAL1G120pp
   1agpg120 + H2O => H+ + ddca + g3pg  (periplasm)

48. ijo1366_ECOLI_1312_PLIPA1G120pp
   H2O + pg120 => 2agpg120 + H+ + ddca  (periplasm)

49. ijo1366_ECOLI_1224_CLPNH180pp
   H2O + clpn180 => H+ + pa180 + pg180  (periplasm)

50. ijo1366_ECOLI_1292_PLIPA2A180pp
   H2O + pa180 => 1odecg3p + H+ + ocdca  (periplasm)

51. ijo1366_ECOLI_1198_LPLIPAL1A180pp
   1odecg3p + H2O => H+ + glyc3p + ocdca  (periplasm)

52. ijo1366_ECOLI_1293_PLIPA1A180pp
   H2O + pa180 => 2odecg3p + ocdca  (periplasm)

53. ijo1366_ECOLI_1291_PAPA180pp
   H2O + pa180 => 12dgr180 + Phosphate  (periplasm)

54. ijo1366_ECOLI_1322_PLIPA1G180pp
   H2O + pg180 => 2agpg180 + H+ + ocdca  (periplasm)

55. ijo1366_ECOLI_1321_PLIPA2G180pp
   H2O + pg180 => 1agpg180 + H+ + ocdca  (periplasm)

56. ijo1366_ECOLI_1192_LPLIPAL1G180pp
   1agpg180 + H2O => H+ + ocdca + g3pg  (periplasm)

57. ijo1366_ECOLI_1221_CLPNH141pp
   H2O + clpn141 => H+ + pa141 + pg141  (periplasm)

58. ijo1366_ECOLI_1282_PAPA141pp
   H2O + pa141 => 12dgr141 + Phosphate  (periplasm)

59. ijo1366_ECOLI_1283_PLIPA2A141pp
   H2O + pa141 => 1tdec7eg3p + H+ + ttdcea  (periplasm)

60. ijo1366_ECOLI_1199_LPLIPAL1A141pp
   1tdec7eg3p + H2O => H+ + glyc3p + ttdcea  (periplasm)

61. ijo1366_ECOLI_1284_PLIPA1A141pp
   H2O + pa141 => 2tdec7eg3p + ttdcea  (periplasm)

62. ijo1366_ECOLI_1316_PLIPA1G141pp
   H2O + pg141 => 2agpg141 + H+ + ttdcea  (periplasm)

63. ijo1366_ECOLI_1315_PLIPA2G141pp
   H2O + pg141 => 1agpg141 + H+ + ttdcea  (periplasm)

64. ijo1366_ECOLI_1189_LPLIPAL1G141pp
   1agpg141 + H2O => H+ + g3pg + ttdcea  (periplasm)

65. ijo1366_ECOLI_1220_CLPNH140pp
   H2O + clpn140 => H+ + pa140 + pg140  (periplasm)

66. ijo1366_ECOLI_1279_PAPA140pp
   H2O + pa140 => 12dgr140 + Phosphate  (periplasm)

67. ijo1366_ECOLI_1281_PLIPA1A140pp
   H2O + pa140 => 2tdecg3p + ttdca  (periplasm)

68. ijo1366_ECOLI_1280_PLIPA2A140pp
   H2O + pa140 => 1tdecg3p + H+ + ttdca  (periplasm)

69. ijo1366_ECOLI_1200_LPLIPAL1A140pp
   1tdecg3p + H2O => H+ + glyc3p + ttdca  (periplasm)

70. ijo1366_ECOLI_1313_PLIPA2G140pp
   H2O + pg140 => 1agpg140 + H+ + ttdca  (periplasm)

71. ijo1366_ECOLI_1188_LPLIPAL1G140pp
   1agpg140 + H2O => H+ + g3pg + ttdca  (periplasm)

72. ijo1366_ECOLI_1314_PLIPA1G140pp
   H2O + pg140 => 2agpg140 + H+ + ttdca  (periplasm)

73. ijo1366_ECOLI_1275_TYROXDApp
   H2O + O2 + tym => h2o2 + nh4 + 4hoxpacd  (periplasm)

74. ijo1366_ECOLI_1307_PLIPA2E180pp
   H2O + pe180 => 1agpe180 + H+ + ocdca  (periplasm)

75. ijo1366_ECOLI_1185_LPLIPAL1E180pp
   1agpe180 + H2O => H+ + Glycerophosphoethanolamine + ocdca  (periplasm)

76. ijo1366_ECOLI_1244_GPDDA2pp
   H2O + Glycerophosphoethanolamine => H+ + glyc3p + etha  (periplasm)

77. ijo1366_ECOLI_1217_ARGDCpp
   arg-L + H+ => co2 + agm  (periplasm)

78. ijo1366_ECOLI_1299_PLIPA2E140pp
   H2O + pe140 => 1agpe140 + H+ + ttdca  (periplasm)

79. ijo1366_ECOLI_1181_LPLIPAL1E140pp
   1agpe140 + H2O => H+ + Glycerophosphoethanolamine + ttdca  (periplasm)

80. ijo1366_ECOLI_1334_R5PPpp
   H2O + r5p => Phosphate + rib-D  (periplasm)

81. ijo1366_ECOLI_1255_NTP3pp
   H2O + gtp => Phosphate + gdp + H+  (periplasm)

82. ijo1366_ECOLI_2083_LIPAHTex
   h + hdca + lipa => h2o + halipa  (extracellular space)

83. ijo1366_ECOLI_1353_MCTP1App
   murein5p5p => ala-D + murein5px4p  (periplasm)

84. ECOLI_1_Biomass
   H2O [cytosol] + ATP [cytosol] + NAD [cytosol] + NADP [cytosol] + CoA [cytosol] + FAD [cytosol] + Pyridoxal phosphate [cytosol] + S-Adenosyl-L-methionine [cytosol] + Fe2+ [cytosol] + L-Glutamate [cytosol] + Heme [cytosol] + Manganese [cytosol] + Glycine [cytosol] + Zn2+ [cytosol] + L-Alanine [cytosol] + GTP [cytosol] + L-Lysine [cytosol] + L-Aspartate [cytosol] + Sulfate [cytosol] + L-Arginine [cytosol] + CTP [cytosol] + L-Glutamine [cytosol] + L-Serine [cytosol] + TPP [cytosol] + L-Methionine [cytosol] + UTP [cytosol] + Ca2+ [cytosol] + L-Tryptophan [cytosol] + L-Phenylalanine [cytosol] + L-Tyrosine [cytosol] + L-Cysteine [cytosol] + Tetrahydrofolate [cytosol] + C00115 [cytosol] + L-Leucine [cytosol] + dATP [cytosol] + L-Histidine [cytosol] + 5-10-Methylenetetrahydrofolate [cytosol] + L-Proline [cytosol] + L-Asparagine [cytosol] + Co2+ [cytosol] + L-Valine [cytosol] + L-Threonine [cytosol] + 10-Formyltetrahydrofolate [cytosol] + K+ [cytosol] + Riboflavin [cytosol] + dGTP [cytosol] + Mg [cytosol] + L-Isoleucine [cytosol] + dCTP [cytosol] + TTP [cytosol] + Siroheme [cytosol] + NH3 [cytosol] + C03543 [cytosol] + 2-Octaprenyl-6-hydroxyphenol [cytosol] + kdo2-lipid iva [extracellular space] + Molybdate [cytosol] + cu2 [cytosol] + fe3 [cytosol] + murein5px4p [periplasm] + Phosphatidylethanolamine (dihexadecanoyl, n-C16:0) [cytosol] + pe160 [periplasm] + Phosphatidylethanolamine (dihexadec-9enoyl, n-C16:1) [cytosol] + pe161 [periplasm] => ADP [cytosol] + Phosphate [cytosol] + PPi [cytosol] + H+ [cytosol]

85. ijo1366_ECOLI_1271_MLDCP1App
   H2O + murein5px4p => alaala + murein3px4p  (periplasm)

86. ijo1366_ECOLI_1259_MDDEP2pp
   H2O + murein3px4p => murein4p3p  (periplasm)

87. ijo1366_ECOLI_1350_MLTGY2pp
   murein4p3p => anhgm3p + anhgm4p  (periplasm)

88. ijo1366_ECOLI_1214_AGM3PApp
   H2O + anhgm3p => LalaDgluMdap + anhgm  (periplasm)

89. ijo1366_ECOLI_1216_AGM4PApp
   H2O + anhgm4p => LalaDgluMdapDala + anhgm  (periplasm)

90. ijo1366_ECOLI_1346_4PCPpp
   H2O + LalaDgluMdapDala => ala-D + LalaDgluMdap  (periplasm)

91. ijo1366_ECOLI_1215_AGM4PCPpp
   H2O + anhgm4p => ala-D + anhgm3p  (periplasm)

92. ijo1366_ECOLI_1260_MLDCP2Bpp
   H2O + murein4p3p => ala-D + murein3p3p  (periplasm)

93. ijo1366_ECOLI_1349_MLTGY3pp
   murein3p3p => 2 anhgm3p  (periplasm)

94. ijo1366_ECOLI_1272_MDDEP3pp
   H2O + murein5px4p => murein5p4p  (periplasm)

95. ijo1366_ECOLI_1265_MDDCP4pp
   H2O + murein5p4p => ala-D + murein4p4p  (periplasm)

96. ijo1366_ECOLI_1351_MLTGY1pp
   murein4p4p => 2 anhgm4p  (periplasm)

97. ijo1366_ECOLI_1261_MLDCP1Bpp
   H2O + murein4p4p => ala-D + murein4p3p  (periplasm)

98. ijo1366_ECOLI_1270_MDDCP1pp
   H2O + murein5px4p => ala-D + murein4px4p  (periplasm)

99. ijo1366_ECOLI_1262_MDDEP1pp
   H2O + murein4px4p => murein4p4p  (periplasm)

100. E. coli biomass objective function (iJO1366) - core - with 53.95 GAM estimate (ijo1366_BIOMASS_Ec_iJO1366_core_53p95M)
   2.6e-05 [2Fe-2S] iron-sulfur cluster [cytosol] + 0.00026 [4Fe-4S] iron-sulfur cluster [cytosol] + 48.6015 H2O [cytosol] + 54.1248 ATP [cytosol] + 0.001831 NAD [cytosol] + 0.000447 NADP [cytosol] + 0.000576 CoA [cytosol] + 0.000223 FAD [cytosol] + 0.000223 Pyridoxal phosphate [cytosol] + 0.000223 S-Adenosyl-L-methionine [cytosol] + 0.006715 Fe2+ [cytosol] + 0.26316 L-Glutamate [cytosol] + 0.000223 Heme [cytosol] + 0.000691 Manganese [cytosol] + 0.612638 Glycine [cytosol] + 0.000341 Zn2+ [cytosol] + 0.513689 L-Alanine [cytosol] + 0.215096 GTP [cytosol] + 0.343161 L-Lysine [cytosol] + 0.241055 L-Aspartate [cytosol] + 0.004338 Sulfate [cytosol] + 0.295792 L-Arginine [cytosol] + 0.133508 CTP [cytosol] + 0.26316 L-Glutamine [cytosol] + 0.215792 L-Serine [cytosol] + 0.000223 TPP [cytosol] + 0.153686 L-Methionine [cytosol] + 0.144104 UTP [cytosol] + 0.005205 Ca2+ [cytosol] + 0.056843 L-Tryptophan [cytosol] + 0.185265 L-Phenylalanine [cytosol] + 0.137896 L-Tyrosine [cytosol] + 0.09158 L-Cysteine [cytosol] + 0.000223 Tetrahydrofolate [cytosol] + 2e-06 btn [cytosol] + 0.450531 L-Leucine [cytosol] + 0.026166 dATP [cytosol] + 0.094738 L-Histidine [cytosol] + 0.000223 5-10-Methylenetetrahydrofolate [cytosol] + 0.221055 L-Proline [cytosol] + 0.241055 L-Asparagine [cytosol] + 2.5e-05 Co2+ [cytosol] + 0.423162 L-Valine [cytosol] + 0.253687 L-Threonine [cytosol] + 0.000223 10-Formyltetrahydrofolate [cytosol] + 0.195193 K+ [cytosol] + 0.000223 Riboflavin [cytosol] + 0.027017 dGTP [cytosol] + 0.000323 ni2 [cytosol] + 0.008675 Mg [cytosol] + 0.290529 L-Isoleucine [cytosol] + 0.027017 dCTP [cytosol] + 0.026166 TTP [cytosol] + 0.005205 cl [cytosol] + 0.000223 Siroheme [cytosol] + 0.013013 NH3 [cytosol] + 5.5e-05 udcpdp [cytosol] + 0.000223 2-Octaprenyl-6-hydroxyphenol [cytosol] + 0.019456 kdo2-lipid iva [extracellular space] + 7e-06 Molybdate [cytosol] + 0.000122 Bis-molybdopterin guanine dinucleotide [cytosol] + 0.000709 cu2 [cytosol] + 0.007808 fe3 [cytosol] + 0.013894 murein5px4p [periplasm] + 0.017868 Phosphatidylethanolamine (dihexadecanoyl, n-C16:0) [cytosol] + 0.045946 pe160 [periplasm] + 0.054154 Phosphatidylethanolamine (dihexadec-9enoyl, n-C16:1) [cytosol] + 0.02106 pe161 [periplasm] => 53.95 ADP [cytosol] + 53.9457 Phosphate [cytosol] + 0.773903 PPi [cytosol] + 53.95 H+ [cytosol]

101. ijo1366_ECOLI_1239_NTD1pp
   H2O + dump => Phosphate + duri  (periplasm)

102. ijo1366_ECOLI_1179_AAMYLpp
   14glucan => malthx  (periplasm)

103. ijo1366_ECOLI_1298_PLIPA1E120pp
   H2O + pe120 => 2agpe120 + H+ + ddca  (periplasm)

104. ECOLI_2080_FE3HOXexs
   fe3 + fe3hox-un => fe3hox  (extracellular space)

105. ijo1366_ECOLI_1203_23PDE9pp
   H2O + 23cgmp => H+ + 3gmp  (periplasm)

106. ijo1366_ECOLI_1207_3NTD9pp
   H2O + 3gmp => Phosphate + gsn  (periplasm)

107. ijo1366_ECOLI_1337_TYRPpp
   H2O + tyrp => Phosphate + tyr-L  (periplasm)

108. ijo1366_ECOLI_1246_GPDDA5pp
   H2O + g3pi => H+ + glyc3p + inost  (periplasm)

109. ijo1366_ECOLI_1218_ASNNpp
   H2O + asn-L => asp-L + nh4  (periplasm)

110. ijo1366_ECOLI_1235_42A12BOOXpp
   H2O + O2 + dopa => h2o2 + nh4 + 34dhpac  (periplasm)

111. ijo1366_ECOLI_1253_NTD9pp
   H2O + gmp => Phosphate + gsn  (periplasm)

112. ijo1366_ECOLI_1202_23PDE4pp
   H2O + 23ccmp => H+ + 3cmp  (periplasm)

113. ijo1366_ECOLI_1206_3NTD4pp
   H2O + 3cmp => Phosphate + cytd  (periplasm)

114. ijo1366_ECOLI_1213_NTD7pp
   H2O + amp => Phosphate + adn  (periplasm)

115. ijo1366_ECOLI_2078_CPGNexs
   cpgn-un + fe3 => cpgn  (extracellular space)

116. ijo1366_ECOLI_1303_PLIPA2E160pp
   H2O + pe160 => 1agpe160 + H+ + hdca  (periplasm)

117. ijo1366_ECOLI_1183_LPLIPAL1E160pp
   1agpe160 + H2O => H+ + hdca + Glycerophosphoethanolamine  (periplasm)

118. ijo1366_ECOLI_1340_UACGALPpp
   H2O + udpacgal => 2 H+ + ump + acgal1p  (periplasm)

119. ijo1366_ECOLI_1344_NTD2pp
   H2O + ump => Phosphate + uri  (periplasm)

120. ijo1366_ECOLI_1209_ACGAL1PPpp
   H2O + acgal1p => Phosphate + acgal  (periplasm)

121. ijo1366_ECOLI_1267_MLDCP2App
   H2O + murein5p5p => alaala + murein5p3p  (periplasm)

122. ijo1366_ECOLI_1264_MDDCP5pp
   H2O + murein5p3p => ala-D + murein4p3p  (periplasm)

123. ijo1366_ECOLI_1348_PETNT181pp
   lipa + pe181 => 12dgr181 + enlipa  (periplasm)

124. ijo1366_ECOLI_1204_23PDE2pp
   H2O + 23cump => H+ + 3ump  (periplasm)

125. ijo1366_ECOLI_1208_3NTD2pp
   H2O + 3ump => Phosphate + uri  (periplasm)

126. ijo1366_ECOLI_1254_GTHRDHpp
   H2O + gthrd => glu-L + cgly  (periplasm)

127. ijo1366_ECOLI_1176_CU1Opp
   O2 + 4 H+ + 4 cu => 2 H2O + 4 cu2  (periplasm)

128. ijo1366_ECOLI_1266_MDDCP3pp
   H2O + murein5p5p => ala-D + murein5p4p  (periplasm)

129. ijo1366_ECOLI_1335_PTHRpp
   H2O + thrp => Phosphate + thr-L  (periplasm)

130. ijo1366_ECOLI_1234_NTD12pp
   H2O + dimp => Phosphate + din  (periplasm)

131. ijo1366_ECOLI_1247_GPDDA3pp
   H2O + g3ps => ser-L + H+ + glyc3p  (periplasm)

132. ijo1366_ECOLI_2079_FEENTERexs
   enter + fe3 => feenter  (extracellular space)

133. ijo1366_ECOLI_1355_MCTP2App
   murein5p5p5p => 2 ala-D + murein5px4px4p  (periplasm)

134. ijo1366_ECOLI_1273_MDDCP2pp
   H2O + murein5px4px4p => ala-D + murein4px4px4p  (periplasm)

135. ijo1366_ECOLI_1263_MDDEP4pp
   H2O + murein4px4px4p => murein4px4p4p  (periplasm)

136. ijo1366_ECOLI_1352_MLTGY4pp
   murein4px4p4p => anhgm4p + murein4px4p  (periplasm)

137. ijo1366_ECOLI_1306_PLIPA1E161pp
   H2O + pe161 => 2agpe161 + H+ + hdcea  (periplasm)

138. ijo1366_ECOLI_1226_NTD4pp
   H2O + cmp => Phosphate + cytd  (periplasm)

139. ijo1366_ECOLI_1310_PLIPA1E181pp
   H2O + pe181 => 2agpe181 + H+ + ocdcea  (periplasm)

140. ijo1366_ECOLI_1305_PLIPA2E161pp
   H2O + pe161 => 1agpe161 + H+ + hdcea  (periplasm)

141. ijo1366_ECOLI_1184_LPLIPAL1E161pp
   1agpe161 + H2O => H+ + Glycerophosphoethanolamine + hdcea  (periplasm)

142. ijo1366_ECOLI_1178_PHYTSpp
   6 H2O + minohp => 6 Phosphate + inost  (periplasm)

143. ijo1366_ECOLI_1257_LACZpp
   H2O + LACT => glc-D + gal  (periplasm)

144. ijo1366_ECOLI_1229_LA4NTpp
   colipa + uLa4n => udcpp + acolipa  (periplasm)

145. ijo1366_ECOLI_1243_GPDDA1pp
   H2O + g3pc => H+ + glyc3p + chol  (periplasm)

146. ijo1366_ECOLI_1342_UDPGALPpp
   H2O + udpgal => 2 H+ + ump + gal1p  (periplasm)

147. ijo1366_ECOLI_1249_GAL1PPpp
   H2O + gal1p => Phosphate + gal  (periplasm)

148. ijo1366_ECOLI_1330_PGPP180pp
   H2O + pgp180 => Phosphate + pg180  (periplasm)

149. ijo1366_ECOLI_1297_PLIPA2E120pp
   H2O + pe120 => 1agpe120 + H+ + ddca  (periplasm)

150. ijo1366_ECOLI_1180_LPLIPAL1E120pp
   1agpe120 + H2O => H+ + Glycerophosphoethanolamine + ddca  (periplasm)

151. ijo1366_ECOLI_1248_GALM2pp
   gal-bD => gal  (periplasm)

152. ijo1366_ECOLI_1300_PLIPA1E140pp
   H2O + pe140 => 2agpe140 + H+ + ttdca  (periplasm)

153. ijo1366_ECOLI_1341_UDPGPpp
   H2O + udpg => 2 H+ + g1p + ump  (periplasm)

154. ijo1366_ECOLI_1242_G1PPpp
   H2O + g1p => Phosphate + glc-D  (periplasm)

155. ijo1366_ECOLI_1343_UGLCURPpp
   H2O + udpglcur => 2 H+ + ump + glcur1p  (periplasm)

156. ijo1366_ECOLI_1250_GUR1PPpp
   H2O + glcur1p => Phosphate + glcur  (periplasm)

157. ijo1366_ECOLI_1301_PLIPA2E141pp
   H2O + pe141 => 1agpe141 + H+ + ttdcea  (periplasm)

158. ijo1366_ECOLI_1182_LPLIPAL1E141pp
   1agpe141 + H2O => H+ + Glycerophosphoethanolamine + ttdcea  (periplasm)

159. ijo1366_ECOLI_2077_LIPAHT2ex
   h + hdca + colipa => h2o + hacolipa  (extracellular space)

160. ijo1366_ECOLI_1231_NTD6pp
   H2O + dAMP => Phosphate + dad-2  (periplasm)

161. ijo1366_ECOLI_1354_MCTP1Bpp
   murein5p5p => alaala + murein5px3p  (periplasm)

162. ijo1366_ECOLI_1268_MLDCP3App
   H2O + murein5px3p => alaala + murein3px3p  (periplasm)

163. ijo1366_ECOLI_1258_MLDEP1pp
   H2O + murein3px3p => murein3p3p  (periplasm)

164. ijo1366_ECOLI_1269_MLDEP2pp
   H2O + murein5px3p => murein5p3p  (periplasm)

165. ECOLI_2081_FECRMexs
   fe3 + fecrm-un => fecrm  (extracellular space)

166. ijo1366_ECOLI_1331_PGPP181pp
   H2O + pgp181 => Phosphate + pg181  (periplasm)

167. ijo1366_ECOLI_1238_NTD5pp
   H2O + dtmp => Phosphate + thymd  (periplasm)

168. ECOLI_1175_ECAP1pp
   2 unagamuf => H+ + C03543 + eca2und  (periplasm)

169. ECOLI_1339_UDCPDPpp
   H2O + C03543 => Phosphate + H+ + udcpp  (periplasm)

170. ECOLI_1240_ECAP2pp
   eca2und + unagamuf => H+ + C03543 + eca3und  (periplasm)

171. ECOLI_1241_ECAP3pp
   eca3und + unagamuf => H+ + C03543 + eca4und  (periplasm)

172. ECOLI_1227_ECA4OALpp
   colipa + eca4und => H+ + C03543 + eca4colipa  (periplasm)

173. Enterobacterial common antigen (x4) O-antigen ligase (periplasm) (ijo1366_ECA4OALpp)
   colipa + eca4und => H+ + eca4colipa + Undecaprenyl diphosphate; C04574  (periplasm)

174. Lipid A core kinase (periplasm) (ijo1366_COLIPAKpp)
   colipa + Undecaprenyl diphosphate; C04574 => udcpp + Core oligosaccharide lipid A diphosphate  (periplasm)

175. Undecaprenyl-diphosphatase (periplasm) (ijo1366_UDCPDPpp)
   H2O + Undecaprenyl diphosphate; C04574 => Phosphate + H+ + udcpp  (periplasm)

176. Enterobacterial common antigen polymerase (periplasm) (ijo1366_ECAP3pp)
   eca3und + unagamuf => H+ + eca4und + Undecaprenyl diphosphate; C04574  (periplasm)

177. Enterobacterial common antigen polymerase (periplasm) (ijo1366_ECAP2pp)
   eca2und + unagamuf => H+ + eca3und + Undecaprenyl diphosphate; C04574  (periplasm)

178. ijo1366_ECOLI_1325_PGPP120pp
   H2O + pgp120 => Phosphate + pg120  (periplasm)

179. ijo1366_ECOLI_1309_PLIPA2E181pp
   H2O + pe181 => 1agpe181 + H+ + ocdcea  (periplasm)

180. ijo1366_ECOLI_1186_LPLIPAL1E181pp
   1agpe181 + H2O => H+ + Glycerophosphoethanolamine + ocdcea  (periplasm)

181. ijo1366_ECOLI_1302_PLIPA1E141pp
   H2O + pe141 => 2agpe141 + H+ + ttdcea  (periplasm)

182. ijo1366_ECOLI_1338_UACGAMPpp
   H2O + uacgam => 2 H+ + ump + acgam1p  (periplasm)

183. ijo1366_ECOLI_1210_ACGAM1PPpp
   H2O + acgam1p => Phosphate + acgam  (periplasm)

184. ijo1366_ECOLI_1336_TREHpp
   H2O + tre => 2 glc-D  (periplasm)

185. ijo1366_ECOLI_1329_PGPP161pp
   H2O + pgp161 => Phosphate + pg161  (periplasm)

186. ijo1366_ECOLI_1201_23PDE7pp
   H2O + 23camp => H+ + 3amp  (periplasm)

187. ijo1366_ECOLI_1205_3NTD7pp
   H2O + 3amp => Phosphate + adn  (periplasm)

188. ijo1366_ECOLI_1256_NTD11pp
   H2O + imp => Phosphate + ins  (periplasm)

189. ijo1366_ECOLI_1326_PGPP140pp
   H2O + pgp140 => Phosphate + pg140  (periplasm)

190. ijo1366_ECOLI_1328_PGPP160pp
   H2O + pgp160 => Phosphate + pg160  (periplasm)

191. ijo1366_ECOLI_1332_PPTHpp
   H2O + ppt => Phosphate + h2  (periplasm)

192. ECOLI_2076_ARBTNexs
   arbtn + fe3 => arbtn  (extracellular space)

193. ijo1366_ECOLI_1333_PSP_Lpp
   H2O + pser-L => Phosphate + ser-L  (periplasm)

194. ijo1366_ECOLI_1304_PLIPA1E160pp
   H2O + pe160 => 2agpe160 + H+ + hdca  (periplasm)

195. ijo1366_ECOLI_1230_CYANSTpp
   tsul + cyan => H+ + so3 + tcynt  (periplasm)

196. ijo1366_ECOLI_1327_PGPP141pp
   H2O + pgp141 => Phosphate + pg141  (periplasm)

197. ijo1366_ECOLI_1347_PETNT161pp
   lipa + pe161 => 12dgr161 + enlipa  (periplasm)

198. ECOLI_2082_FEOXAMexs
   fe3 + feoxam-un => feoxam  (extracellular space)

199. ijo1366_ECOLI_1345_NTD10pp
   H2O + xmp => Phosphate + xtsn  (periplasm)

200. Aerobactin Fe-loading reaction (spontaneous) (ijo1366_ARBTNexs)
   arbtn + fe3 => Aerobactin  (extracellular space)

201. Enterobacterial common antigen polymerase (periplasm) (ijo1366_ECAP1pp)
   2 unagamuf => H+ + eca2und + Undecaprenyl diphosphate; C04574  (periplasm)

202. Fe(III) hydroxamate Fe-loading reaction (spontaneaous) (ijo1366_FE3HOXexs)
   fe3 + fe3hox-un => fe3hox  (extracellular space)

203. Ferrichrome Fe(III)-loading reaction (spontaneous) (ijo1366_FECRMexs)
   fe3 + fecrm-un => fecrm  (extracellular space)

204. Ferroxamine Fe3-loading reaction (spontaneous) (ijo1366_FEOXAMexs)
   fe3 + feoxam-un => feoxam  (extracellular space)

205. ijo1366_ECOLI_410_ANHMK
   H2O + ATP + anhm => ADP + H+ + N-acetylmuramate 6-phosphate  (cytosol)

206. ijo1366_ECOLI_319_ACM6PH
   H2O + N-acetylmuramate 6-phosphate => lac-D + acgam6p  (cytosol)

207. ijo1366_ECOLI_315_AGDC
   H2O + acgam6p => Acetate + gam6p  (cytosol)

208. N8-acetylspermidine amidohydrolase (R07300)
   H2O + n8aspmd <=> Acetate + Spermidine  (cytosol)

209. ijo1366_ECOLI_515_GSPMDS
   ATP + GSH + Spermidine => ADP + Phosphate + H+ + Glutathionylspermidine  (cytosol)

210. ITP:D-hexose 6-phosphotransferase (R01964)
   ITP + gam <=> IDP + gam6p  (cytosol)

211. Itaconate:CoA ligase (IDP-forming) (R02406)
   CoA + ITP + Itaconate <=> Phosphate + IDP + Itaconyl-CoA  (cytosol)

212. ITP:D-fructose-6-phosphate 1-phosphotransferase (R00770)
   ITP + D-fructose-6-phosphate <=> IDP + D-fructose-1,6-bisphosphate  (cytosol)

213. ITP:D-hexose 6-phosphotransferase (R02849)
   ITP + D-Hexose <=> IDP + D-Hexose 6-phosphate  (cytosol)

214. dATP:D-hexose 6-phosphotransferase (R02850)
   dATP + D-Hexose <=> dadp + D-Hexose 6-phosphate  (cytosol)

215. Citramalyl-CoA hydro-lyase (R02490)
   Citramalyl-CoA <=> H2O + Itaconyl-CoA  (cytosol)

216. ijo1366_ECOLI_795_PGAMT
   gam1p <=> gam6p  (cytosol)

217. ijo1366_ECOLI_659_CYTD
   H2O + H+ + cytd => uri + NH3  (cytosol)

218. ijo1366_ECOLI_1086_MLTP3
   Phosphate + Maltoheptaose <=> Glucose-1-phosphate + Maltohexaose  (cytosol)

219. ijo1366_ECOLI_775_PGMT
   Glucose-1-phosphate <=> D-glucose-6-phosphate  (cytosol)

220. ijo1366_ECOLI_785_G6PDH2r
   NADP + D-glucose-6-phosphate <=> NADPH + H+ + 6pgl  (cytosol)